Cardiolipin Biosynthesis CL(14:0/i-15:0/17:0/22:0) (SMP0203329)

Organism: Homo sapiens
Category: Metabolite Pathway / Metabolic

Summary
Cardiolipin (CL) is an important component of the inner mitochondrial membrane where it constitutes about 20% of the total lipid composition. It is essential for the optimal function of numerous enzymes that are involved in mitochondrial energy metabolism (Wikipedia). Cardiolipin biosynthesis occurs mainly in the mitochondria, but there also exists an alternative synthesis route for CDP-diacylglycerol that takes place in the endoplasmic reticulum. This second route may supplement this pathway. All membrane-localized enzymes are coloured dark green in the image. First, dihydroxyacetone phosphate (or glycerone phosphate) from glycolysis is used by the cytosolic enzyme glycerol-3-phosphate dehydrogenase [NAD(+)] to synthesize sn-glycerol 3-phosphate. Second, the mitochondrial outer membrane enzyme glycerol-3-phosphate acyltransferase esterifies an acyl-group to the sn-1 position of sn-glycerol 3-phosphate to form 1-acyl-sn-glycerol 3-phosphate (lysophosphatidic acid or LPA). Third, the enzyme 1-acyl-sn-glycerol-3-phosphate acyltransferase converts LPA into phosphatidic acid (PA or 1,2-diacyl-sn-glycerol 3-phosphate) by esterifying an acyl-group to the sn-2 position of the glycerol backbone. PA is then transferred to the inner mitochondrial membrane to continue cardiolipin synthesis. Fourth, magnesium-dependent phosphatidate cytidylyltransferase catalyzes the conversion of PA into CDP-diacylglycerol. Fifth, CDP-diacylglycerol--glycerol-3-phosphate 3-phosphatidyltransferase synthesizes phosphatidylglycerophosphate (PGP). Sixth, phosphatidylglycerophosphatase and protein-tyrosine phosphatase dephosphorylates PGP to form phosphatidylglycerol (PG). Last, cardiolipin synthase catalyzes the synthesis of cardiolipin by transferring a phosphatidyl group from a second CDP-diacylglycerol to PG. It requires a divalent metal cation cofactor.

References
PMID 16678169, PMID 21173190, PMID 22409430, PMID 16460752, PMID 24549054, PMID 7772607, PMID 14702039, PMID 17974005